Reactions with no subsystem in Turicimonas muris (metagenomic species pangenome msp_0618) (part 1 of 2)
Subsystem of Gut microbiome atlas model msp_0618, a genome-scale metabolic model of Turicimonas muris (metagenomic species pangenome msp_0618). It holds 446 reactions.

reaction | equation | compartment | EC | gene rule | PMID
CoA:NAD+ oxidoreductase | NADH + H+ + CoA-disulfide -> NAD + 2 CoA | cytosol | 1.8.1.14 | - | -
Triphosphate phosphohydrolase | Phosphate + PPi -> H2O + Triphosphate | cytosol | 3.6.1.25, 3.6.1.1 | - | -
ATP:polyphosphate phosphotransferase | ADP + H+ + Triphosphate -> ATP + PPi | cytosol | 2.7.4.1 | - | -
adenylate kinase (Inorganic triphosphate) | AMP + H+ + Triphosphate <-> ADP + PPi | cytosol | 2.7.4.3 | - | -
Adenosine 3',5'-bisphosphate 3'(2')-phosphohydrolase | H2O + Adenosine 3-5-bisphosphate -> Phosphate + AMP + H+ | cytosol | 3.1.3.7 | - | -
2,3-Diaminopropionate ammonia-lyase | H2O + H+ + 2,3-Diaminopropionate -> 2 NH3 + Pyruvate | cytosol | 4.3.1.15 | - | -
Cystathionine L-homocysteine-lyase (deaminating) | H2O + Cystathionine <-> NH3 + Pyruvate + Homocysteine | cytosol | 4.4.1.8 | - | -
2-Acetolactate pyruvate-lyase (carboxylating) | TPP + ALCTT <-> Pyruvate + 2-Hydroxyethyl-ThPP | cytosol | 2.2.1.6 | - | -
rxn05938 | CoA + Pyruvate + Oxidizedferredoxin -> CO2 + Acetyl-CoA + H+ + Reducedferredoxin | cytosol | 1.2.7.1 | - | -
Acetyl-CoA:maltose O-acetyltransferase | Acetyl-CoA + Maltose -> CoA + Acetyl-maltose | cytosol | 2.3.1.79 | - | -
dTDP-4-acetamido-4,6-dideoxy-D-glucose:2-oxoglutarate | CoA + 2-Oxoglutarate + H+ + dTDP-4-acetamido-4,6-dideoxy-D-glucose <-> Acetyl-CoA + L-Glutamate + dTDP-4-oxo-6-deoxy-D-glucose | cytosol | 2.6.1.33 | - | -
KAS8 | 14 NADPH + Acetyl-CoA + 20 H+ + 7 Malonyl-CoA -> 6 H2O + 14 NADP + 8 CoA + 7 CO2 + Palmitate | cytosol | 2.3.1.41 | - | -
2-acyl-glycerophospho-ethanolamine acyltransferase (n-C16:0) | ATP + H+ + Palmitate + 2-Acyl-sn-glycero-3-phosphoethanolamine (n-C16:0) -> PPi + AMP + phosphatidylethanolamine dihexadecanoyl | cytosol | 2.3.1.40 | - | -
Phosphatidylserine decarboxylase (n-C16:0) | 2 H+ + phosphatidylserine dihexadecanoyl <-> CO2 + phosphatidylethanolamine dihexadecanoyl | cytosol | 4.1.1.65 | - | -
2-acyl-glycerophospho-glycerol acyltransferase (n-C16:0) | ATP + H+ + Palmitate + 2-Acyl-sn-glycero-3-phosphoglycerol hexadecanoyl -> PPi + AMP + Phosphatidylglycerol dihexadecanoyl | cytosol | 2.3.1.40 | - | -
acyl-[acyl-carrier-protein] synthetase  (n-C16:0) | ATP + H+ + Palmitate + ACP <-> PPi + AMP + Palmitoyl-ACP | cytosol | 6.2.1.20 | - | -
3-oxoacyl-[acyl-carrier-protein] synthase (n-C18:0) | H+ + Malonyl-acyl-carrierprotein- + Palmitoyl-ACP -> CO2 + ACP + 3-Oxooctadecanoyl-[acyl-carrier protein] | cytosol | 2.3.1.41 | - | -
tetradecanoyl-ACP:[acyl-carrier-protein] transferase | CoA + Myristoyl-ACP <-> Myristoyl-CoA + ACP | cytosol | 2.3.1.1 | - | -
myristoyl-1-acylglycerol-3-phosphate O-acyltransferase | Myristoyl-CoA + 1-tetradecanoyl-sn-glycerol 3-phosphate -> CoA + 1,2-ditetradecanoyl-sn-glycerol 3-phosphate | cytosol | 2.3.1.51 | - | -
CDP-diacylglycerol synthetase (n-C14:0) | CTP + 1,2-ditetradecanoyl-sn-glycerol 3-phosphate <-> PPi + CDP-1,2-ditetradecanoylglycerol | cytosol | 2.7.7.41 | - | -
Phosphatidylglycerol synthase (n-C14:0) | Glycerol-3-phosphate + CDP-1,2-ditetradecanoylglycerol <-> CMP + Phosphatidylglycerophosphate ditetradecanoyl | cytosol | 2.7.8.5 | - | -
phosphatidylglycerol phosphate phosphatase (n-C14:0) | H2O + Phosphatidylglycerophosphate ditetradecanoyl -> Phosphate + H+ + Phosphatidylglycerol ditetradecanoyl | cytosol | 3.1.3.27 | - | -
Phosphatidylserine syntase (n-C14:0) | L-Serine + CDP-1,2-ditetradecanoylglycerol -> CMP + H+ + phosphatidylserine ditetradecanoyl | cytosol | 2.7.8.8 | - | -
Phosphatidylserine decarboxylase (n-C14:0) | 2 H+ + phosphatidylserine ditetradecanoyl <-> CO2 + phosphatidylethanolamine ditetradecanoyl | cytosol | 4.1.1.65 | - | -
acyl-[acyl-carrier-protein] synthetase (n-C14:0) | ATP + H+ + Myristic acid + ACP <-> PPi + AMP + Myristoyl-ACP | cytosol | 6.2.1.20 | - | -
1-tetradecanoyl-sn-glycerol 3-phosphate O-acyltransferase (n-C14:0) | Myristoyl-ACP + 1-tetradecanoyl-sn-glycerol 3-phosphate -> ACP + 1,2-ditetradecanoyl-sn-glycerol 3-phosphate | cytosol | 2.3.1.51 | - | -
acyl-[acyl-carrier-protein] synthetase  (n-C14:1) | ATP + H+ + ACP + tetradecenoate <-> PPi + AMP + Tetradecenoyl-ACP | cytosol | 6.2.1.20 | - | -
3-oxoacyl-[acyl-carrier-protein] synthase (n-C16:1) | H+ + Malonyl-acyl-carrierprotein- + Tetradecenoyl-ACP -> CO2 + ACP + 3-oxo-cis-palm-9-eoyl-[acyl-carrier protein] | cytosol | 2.3.1.41 | - | -
acyl-[acyl-carrier-protein] synthetase  (n-C16:1) | ATP + H+ + ACP + hexadecenoate <-> PPi + AMP + Hexadecenoyl-ACP | cytosol | 6.2.1.20 | - | -
3-oxoacyl-[acyl-carrier-protein] synthase (n-C18:1) | H+ + Malonyl-acyl-carrierprotein- + Hexadecenoyl-ACP -> CO2 + ACP + 3-oxo-cis-vacc-11-enoyl-[acyl-carrier protein] | cytosol | 2.3.1.41 | - | -
acyl-[acyl-carrier-protein] synthetase  (n-C18:1) | ATP + H+ + ACP + octadecenoate -> PPi + AMP + Octadecenoyl-ACP | cytosol | 6.2.1.20 | - | -
1-octadec-7-enoyl-sn-glycerol 3-phosphate O-acyltransferase (n-C18:1) | Octadecenoyl-ACP + 1-octadec-11-enoyl-sn-glycerol 3-phosphate <-> ACP + 1,2-dioctadec-11-enoyl-sn-glycerol 3-phosphate | cytosol | 2.3.1.51 | - | -
acyl-[acyl-carrier-protein] synthetase  (n-C12:0) | ATP + H+ + ddca + ACP <-> PPi + AMP + Dodecanoyl-ACP | cytosol | 6.2.1.20 | - | -
1-tetradecanoyl-sn-glycerol 3-phosphate O-acyltransferase (n-C12:0) | Dodecanoyl-ACP + 1-dodecanoyl-sn-glycerol 3-phosphate -> ACP + 1,2-didodecanoyl-sn-glycerol 3-phosphate | cytosol | 2.3.1.51 | - | -
acyl-[acyl-carrier-protein] synthetase  (n-C8:0) | ATP + H+ + octanoate + ACP <-> PPi + AMP + Octanoyl-ACP | cytosol | 6.2.1.20 | - | -
1-tetradec-7-enoyl-sn-glycerol 3-phosphate O-acyltransferase (n-C14:1) | Tetradecenoyl-ACP + 1-tetradec-7-enoyl-sn-glycerol 3-phosphate <-> ACP + 1,2-ditetradec-7-enoyl-sn-glycerol 3-phosphate | cytosol | 2.3.1.51 | - | -
b-ketoacyl synthetase (Iso-C13:0) | 6 NADPH + 9 H+ + 3 Malonyl-acyl-carrierprotein- + Iso-C7:0 ACP <-> 3 H2O + 6 NADP + 3 CO2 + 3 ACP + Iso-C13:0 ACP | cytosol | 2.3.1.41 | - | -
b-ketoacyl synthetase (Iso-C14:0) | 8 NADPH + 12 H+ + 4 Malonyl-acyl-carrierprotein- + Iso-C6:0 ACP <-> 4 H2O + 8 NADP + 4 CO2 + 4 ACP + Iso-C14:0 ACP | cytosol | 2.3.1.41 | - | -
b-ketoacyl synthetase (Iso-C15:0) | 8 NADPH + 12 H+ + 4 Malonyl-acyl-carrierprotein- + Iso-C7:0 ACP <-> 4 H2O + 8 NADP + 4 CO2 + 4 ACP + iso-C15:0 ACP | cytosol | 2.3.1.41 | - | -
b-ketoacyl synthetase (C15:0) | 10 NADPH + 15 H+ + 5 Malonyl-acyl-carrierprotein- + Fatty Acid (n-C5:0 ACP) <-> 5 H2O + 10 NADP + 5 CO2 + 5 ACP + pentadecanoyl-ACP (n-C15:0ACP) | cytosol | 2.3.1.41 | - | -
b-ketoacyl synthetase (Iso-C16:0) | 10 NADPH + 15 H+ + 5 Malonyl-acyl-carrierprotein- + Iso-C6:0 ACP <-> 5 H2O + 10 NADP + 5 CO2 + 5 ACP + Iso-C16:0 ACP | cytosol | 2.3.1.41 | - | -
b-ketoacyl synthetase (Iso-C17:0) | 10 NADPH + 15 H+ + 5 Malonyl-acyl-carrierprotein- + Iso-C7:0 ACP <-> 5 H2O + 10 NADP + 5 CO2 + 5 ACP + Iso-C17:0 ACP | cytosol | 2.3.1.41 | - | -
b-ketoacyl synthetase (C17:0) | 12 NADPH + 18 H+ + 6 Malonyl-acyl-carrierprotein- + Fatty Acid (n-C5:0 ACP) <-> 6 H2O + 12 NADP + 6 CO2 + 6 ACP + heptadecanoyl-ACP (n-C17:0ACP) | cytosol | 2.3.1.41 | - | -
CDP-diacylglycerol synthetase (n-C14:1) | CTP + 1,2-ditetradec-7-enoyl-sn-glycerol 3-phosphate <-> PPi + CDP-1,2-ditetradec-7-enoylglycerol | cytosol | 2.7.7.41 | - | -
Phosphatidylglycerol synthase (n-C14:1) | Glycerol-3-phosphate + CDP-1,2-ditetradec-7-enoylglycerol <-> CMP + Phosphatidylglycerophosphate ditetradec-7-enoyl | cytosol | 2.7.8.5 | - | -
phosphatidylglycerol phosphate phosphatase (n-C14:1) | H2O + Phosphatidylglycerophosphate ditetradec-7-enoyl -> Phosphate + H+ + Phosphatidylglycerol ditetradec-7-enoyl | cytosol | 3.1.3.27 | - | -
Phosphatidylserine syntase (n-C14:1) | L-Serine + CDP-1,2-ditetradec-7-enoylglycerol -> CMP + H+ + phosphatidylserine ditetradec-7-enoyl | cytosol | 2.7.8.8 | - | -
Phosphatidylserine decarboxylase (n-C14:1) | 2 H+ + phosphatidylserine ditetradec-7-enoyl <-> CO2 + phosphatidylethanolamine ditetradec-7-enoyl | cytosol | 4.1.1.65 | - | -
CDP-diacylglycerol synthetase (n-C12:0) | CTP + 1,2-didodecanoyl-sn-glycerol 3-phosphate <-> PPi + CDP-1,2-didodecanoylglycerol | cytosol | 2.7.7.41 | - | -
Phosphatidylglycerol synthase (n-C12:0) | Glycerol-3-phosphate + CDP-1,2-didodecanoylglycerol <-> CMP + Phosphatidylglycerophosphate didodecanoyl | cytosol | 2.7.8.5 | - | -
phosphatidylglycerol phosphate phosphatase (n-C14:0) | H2O + Phosphatidylglycerophosphate didodecanoyl -> Phosphate + H+ + Phosphatidylglycerol didodecanoyl | cytosol | 3.1.3.27 | - | -
Phosphatidylserine syntase (n-C12:0) | L-Serine + CDP-1,2-didodecanoylglycerol -> CMP + H+ + phosphatidylserine didodecanoyl | cytosol | 2.7.8.8 | - | -
Phosphatidylserine decarboxylase (n-C12:0) | 2 H+ + phosphatidylserine didodecanoyl <-> CO2 + phosphatidylethanolamine didodecanoyl | cytosol | 4.1.1.65 | - | -
CDP-diacylglycerol synthetase (n-C18:1) | CTP + 1,2-dioctadec-11-enoyl-sn-glycerol 3-phosphate <-> PPi + CDP-1,2-dioctadec-11-enoylglycerol | cytosol | 2.7.7.41 | - | -
Phosphatidylglycerol synthase (n-C18:1) | Glycerol-3-phosphate + CDP-1,2-dioctadec-11-enoylglycerol <-> CMP + Phosphatidylglycerophosphate dioctadec-11-enoyl | cytosol | 2.7.8.5 | - | -
phosphatidylglycerol phosphate phosphatase (n-C18:1) | H2O + Phosphatidylglycerophosphate dioctadec-11-enoyl -> Phosphate + H+ + Phosphatidylglycerol dioctadec-11-enoyl | cytosol | 3.1.3.27 | - | -
Phosphatidylserine syntase (n-C18:1) | L-Serine + CDP-1,2-dioctadec-11-enoylglycerol -> CMP + H+ + phosphatidylserine dioctadec-11-enoyl | cytosol | 2.7.8.8 | - | -
Phosphatidylserine decarboxylase (n-C18:1) | 2 H+ + phosphatidylserine dioctadec-11-enoyl <-> CO2 + phosphatidylethanolamine dioctadec-11-enoyl | cytosol | 4.1.1.65 | - | -
3-oxoacyl-[acyl-carrier-protein] reductase (n-C18:1) | NADPH + H+ + 3-oxo-cis-vacc-11-enoyl-[acyl-carrier protein] -> NADP + (R)-3-hydroxy-cis-vacc-11-enoyl-[acyl-carrier protein] | cytosol | 1.1.1.100 | - | -
1-hexadec-7-enoyl-sn-glycerol 3-phosphate O-acyltransferase (n-C16:1) | Hexadecenoyl-ACP + 1-hexadec-9-enoyl-sn-glycerol 3-phosphate -> ACP + 1,2-dihexadec-9-enoyl-sn-glycerol 3-phosphate | cytosol | 2.3.1.51 | - | -
CDP-diacylglycerol synthetase (n-C16:1) | CTP + 1,2-dihexadec-9-enoyl-sn-glycerol 3-phosphate <-> PPi + CDP-1,2-dihexadec-9-enoylglycerol | cytosol | 2.7.7.41 | - | -
Phosphatidylglycerol synthase (n-C16:1) | Glycerol-3-phosphate + CDP-1,2-dihexadec-9-enoylglycerol <-> CMP + Phosphatidylglycerophosphate dihexadec-9-enoyl | cytosol | 2.7.8.5 | - | -
phosphatidylglycerol phosphate phosphatase (n-C16:1) | H2O + Phosphatidylglycerophosphate dihexadec-9-enoyl -> Phosphate + H+ + Phosphatidylglycerol dihexadec-9-enoyl | cytosol | 3.1.3.27 | - | -
Phosphatidylserine syntase (n-C16:1) | L-Serine + CDP-1,2-dihexadec-9-enoylglycerol -> CMP + H+ + phosphatidylserine dihexadec-9-enoyl | cytosol | 2.7.8.8 | - | -
Phosphatidylserine decarboxylase (n-C16:1) | 2 H+ + phosphatidylserine dihexadec-9-enoyl <-> CO2 + phosphatidylethanolamine dihexadec-9enoyl | cytosol | 4.1.1.65 | - | -
3-oxoacyl-[acyl-carrier-protein] reductase (n-C16:1) | NADPH + H+ + 3-oxo-cis-palm-9-eoyl-[acyl-carrier protein] -> NADP + (R)-3-hydroxy-cis-palm-9-eoyl-[acyl-carrier protein] | cytosol | 1.1.1.100 | - | -
3-oxoacyl-[acyl-carrier-protein] reductase (n-C18:0) | NADPH + H+ + 3-Oxooctadecanoyl-[acyl-carrier protein] -> NADP + R-3-Hydroxyoctadecanoyl-acyl-carrierprotein- | cytosol | 1.1.1.100 | - | -
1-hexadecanoyl-sn-glycerol 3-phosphate O-acyltransferase (n-C16:0) | Palmitoyl-ACP + 1-hexadecanoyl-sn-glycerol 3-phosphate -> ACP + 1,2-dihexadecanoyl-sn-glycerol 3-phosphate | cytosol | 2.3.1.51 | - | -
CDP-diacylglycerol synthetase (n-C16:0) | CTP + 1,2-dihexadecanoyl-sn-glycerol 3-phosphate <-> PPi + CDP-1,2-dihexadecanoylglycerol | cytosol | 2.7.7.41 | - | -
Phosphatidylglycerol synthase (n-C16:0) | Glycerol-3-phosphate + CDP-1,2-dihexadecanoylglycerol -> CMP + Phosphatidylglycerophosphate dihexadecanoyl | cytosol | 2.7.8.5 | - | -
phosphatidylglycerol phosphate phosphatase (n-C16:0) | H2O + Phosphatidylglycerophosphate dihexadecanoyl -> Phosphate + H+ + Phosphatidylglycerol dihexadecanoyl | cytosol | 3.1.3.27 | - | -
Phosphatidylserine syntase (n-C16:0) | L-Serine + CDP-1,2-dihexadecanoylglycerol -> CMP + H+ + phosphatidylserine dihexadecanoyl | cytosol | 2.7.8.8 | - | -
b-ketoacyl synthetase (n-C14:0) | 12 NADPH + Acetyl-CoA + 17 H+ + 6 Malonyl-CoA -> 5 H2O + 12 NADP + 7 CoA + 6 CO2 + Myristic acid | cytosol | 2.3.1.41 | - | -
2-acyl-glycerophospho-ethanolamine acyltransferase (n-C14:0) | ATP + H+ + Myristic acid + 2-Acyl-sn-glycero-3-phosphoethanolamine tetradecanoyl -> PPi + AMP + phosphatidylethanolamine ditetradecanoyl | cytosol | 2.3.1.40 | - | -
2-acyl-glycerophospho-glycerol acyltransferase (n-C14:0) | ATP + H+ + Myristic acid + 2-Acyl-sn-glycero-3-phosphoglycerol tetradecanoyl -> PPi + AMP + Phosphatidylglycerol ditetradecanoyl | cytosol | 2.3.1.40 | - | -
Acetyl-CoA:carbon-dioxide ligase (ADP-forming) | Acetyl-CoA + Carboxybiotin-carboxyl-carrier protein -> Malonyl-CoA + Holo-[carboxylase] | cytosol | 6.4.1.2 | - | -
KAS1 | 10 NADPH + 14 H+ + 5 Malonyl-CoA + Isobutyryl-CoA -> 4 H2O + 10 NADP + 6 CoA + 5 CO2 + fa1 | cytosol | 2.3.1.41 | - | -
FACOAL140(ISO) | ATP + CoA + H+ + fa1 -> PPi + AMP + fa1coa | cytosol | 6.2.1.3 | - | -
isotetradecanoyl-1-acylglycerol-3-phosphate O-acyltransferase | fa1coa + 1-isotetradecanoyl-sn-glycerol 3-phosphate -> CoA + 1,2-diisotetradecanoyl-sn-glycerol 3-phosphate | cytosol | 2.3.1.51 | - | -
isotetradecanoyl-phosphatidate cytidylyltransferase | CTP + 1,2-diisotetradecanoyl-sn-glycerol 3-phosphate <-> PPi + CDP-1,2-diisotetradecanoylglycerol | cytosol | 2.7.7.41 | - | -
isotetradecanoyl-CDPdiacylglycerol-serine O-phosphatidyltransferase | L-Serine + CDP-1,2-diisotetradecanoylglycerol -> CMP + H+ + Diisotetradecanoylphosphatidylserine | cytosol | 2.7.8.8 | - | -
isotetradecanoyl-CDPdiacylglycerol:sn-glycerol-3-phosphate 3-phosphatidyltransferase | Glycerol-3-phosphate + CDP-1,2-diisotetradecanoylglycerol -> CMP + Diisotetradecanoylphosphatidylglycerophosphate | cytosol | 2.7.8.5 | - | -
isotetradecanoyl-Phosphatidylglycerophosphate phosphohydrolase | H2O + Diisotetradecanoylphosphatidylglycerophosphate -> Phosphate + H+ + Diisotetradecanoylphosphatidylglycerol | cytosol | 3.1.3.27 | - | -
fatty-acid--CoA ligase (Iso-C14:0) | ATP + CoA + H+ + fa1 -> PPi + AMP + Iso-C14:0 CoA | cytosol | 6.2.1.3 | - | -
KAS11 | 12 NADPH + 17 H+ + 6 Malonyl-CoA + Isovaleryl-CoA -> 5 H2O + 12 NADP + 7 CoA + 6 CO2 + fa11 | cytosol | 2.3.1.41 | - | -
FACOAL170(ISO) | ATP + CoA + H+ + fa11 -> PPi + AMP + fa11coa | cytosol | 6.2.1.3 | - | -
isoheptadecanoyl-1-acylglycerol-3-phosphate O-acyltransferase | fa11coa + 1-isoheptadecanoyl-sn-glycerol 3-phosphate -> CoA + 1,2-diisoheptadecanoyl-sn-glycerol 3-phosphate | cytosol | 2.3.1.51 | - | -
isoheptadecanoyl-phosphatidate cytidylyltransferase | CTP + 1,2-diisoheptadecanoyl-sn-glycerol 3-phosphate <-> PPi + CDP-1,2-diisoheptadecanoylglycerol | cytosol | 2.7.7.41 | - | -
isoheptadecanoyl-CDPdiacylglycerol-serine O-phosphatidyltransferase | L-Serine + CDP-1,2-diisoheptadecanoylglycerol -> CMP + H+ + Diisoheptadecanoylphosphatidylserine | cytosol | 2.7.8.8 | - | -
isoheptadecanoyl-CDPdiacylglycerol:sn-glycerol-3-phosphate 3-phosphatidyltransferase | Glycerol-3-phosphate + CDP-1,2-diisoheptadecanoylglycerol -> CMP + Diisoheptadecanoylphosphatidylglycerophosphate | cytosol | 2.7.8.5 | - | -
isoheptadecanoyl-Phosphatidylglycerophosphate phosphohydrolase | H2O + Diisoheptadecanoylphosphatidylglycerophosphate -> Phosphate + H+ + Diisoheptadecanoylphosphatidylglycerol | cytosol | 3.1.3.27 | - | -
fatty-acid--CoA ligase (Iso-C17:0) | ATP + CoA + H+ + fa11 -> PPi + AMP + Iso-C17:0 CoA | cytosol | 6.2.1.3 | - | -
KAS12 | 12 NADPH + 17 H+ + 6 Malonyl-CoA + 2-Methylbutyryl-CoA -> 5 H2O + 12 NADP + 7 CoA + 6 CO2 + fa12 | cytosol | 2.3.1.41 | - | -
FACOAL170(anteiso) | ATP + CoA + H+ + fa12 -> PPi + AMP + fa12coa | cytosol | 6.2.1.3 | - | -
anteisoheptadecanoyl-1-acylglycerol-3-phosphate O-acyltransferase | fa12coa + 1-anteisoheptadecanoyl-sn-glycerol 3-phosphate -> CoA + 1,2-dianteisoheptadecanoyl-sn-glycerol 3-phosphate | cytosol | 2.3.1.51 | - | -
anteisoheptadecanoyl-phosphatidate cytidylyltransferase | CTP + 1,2-dianteisoheptadecanoyl-sn-glycerol 3-phosphate <-> PPi + CDP-1,2-dianteisoheptadecanoylglycerol | cytosol | 2.7.7.41 | - | -
anteisoheptadecanoyl-CDPdiacylglycerol-serine O-phosphatidyltransferase | L-Serine + CDP-1,2-dianteisoheptadecanoylglycerol -> CMP + H+ + Dianteisoheptadecanoylphosphatidylserine | cytosol | 2.7.8.8 | - | -
anteisoheptadecanoyl-CDPdiacylglycerol:sn-glycerol-3-phosphate 3-phosphatidyltransferase | Glycerol-3-phosphate + CDP-1,2-dianteisoheptadecanoylglycerol -> CMP + Dianteisoheptadecanoylphosphatidylglycerophosphate | cytosol | 2.7.8.5 | - | -
anteisoheptadecanoyl-Phosphatidylglycerophosphate phosphohydrolase | H2O + Dianteisoheptadecanoylphosphatidylglycerophosphate -> Phosphate + H+ + Dianteisoheptadecanoylphosphatidylglycerol | cytosol | 3.1.3.27 | - | -
fatty-acid--CoA ligase (anteiso-C17:0) | ATP + CoA + H+ + fa12 -> PPi + AMP + Anteiso-C17:0 CoA | cytosol | 6.2.1.3 | - | -
KAS3 | 10 NADPH + 14 H+ + 5 Malonyl-CoA + Isovaleryl-CoA -> 4 H2O + 10 NADP + 6 CoA + 5 CO2 + fa3 | cytosol | 2.3.1.41 | - | -
FACOAL150(ISO) | ATP + CoA + H+ + fa3 -> PPi + AMP + fa3coa | cytosol | 6.2.1.3 | - | -
isopentadecanoyl-1-acylglycerol-3-phosphate O-acyltransferase | fa3coa + 1-isopentadecanoyl-sn-glycerol 3-phosphate -> CoA + 1,2-diisopentadecanoyl-sn-glycerol 3-phosphate | cytosol | 2.3.1.51 | - | -
isopentadecanoyl-phosphatidate cytidylyltransferase | CTP + 1,2-diisopentadecanoyl-sn-glycerol 3-phosphate <-> PPi + CDP-1,2-diisopentadecanoylglycerol | cytosol | 2.7.7.41 | - | -
isopentadecanoyl-CDPdiacylglycerol-serine O-phosphatidyltransferase | L-Serine + CDP-1,2-diisopentadecanoylglycerol -> CMP + H+ + Diisopentadecanoylphosphatidylserine | cytosol | 2.7.8.8 | - | -
isopentadecanoyl-CDPdiacylglycerol:sn-glycerol-3-phosphate 3-phosphatidyltransferase | Glycerol-3-phosphate + CDP-1,2-diisopentadecanoylglycerol -> CMP + Diisopentadecanoylphosphatidylglycerophosphate | cytosol | 2.7.8.5 | - | -
isopentadecanoyl-Phosphatidylglycerophosphate phosphohydrolase | H2O + Diisopentadecanoylphosphatidylglycerophosphate -> Phosphate + H+ + Diisopentadecanoylphosphatidylglycerol | cytosol | 3.1.3.27 | - | -
fatty-acid--CoA ligase (Iso-C15:0) | ATP + CoA + H+ + fa3 -> PPi + AMP + Iso-C15:0 CoA | cytosol | 6.2.1.3 | - | -
KAS4 | 10 NADPH + 14 H+ + 5 Malonyl-CoA + 2-Methylbutyryl-CoA -> 4 H2O + 10 NADP + 6 CoA + 5 CO2 + fa4 | cytosol | 2.3.1.41 | - | -
FACOAL150(anteiso) | ATP + CoA + H+ + fa4 -> PPi + AMP + fa4coa | cytosol | 6.2.1.3 | - | -
anteisopentadecanoyl-1-acylglycerol-3-phosphate O-acyltransferase | fa4coa + 1-anteisopentadecanoyl-sn-glycerol 3-phosphate -> CoA + 1,2-dianteisopentadecanoyl-sn-glycerol 3-phosphate | cytosol | 2.3.1.51 | - | -
anteisopentadecanoyl-phosphatidate cytidylyltransferase | CTP + 1,2-dianteisopentadecanoyl-sn-glycerol 3-phosphate <-> PPi + CDP-1,2-dianteisopentadecanoylglycerol | cytosol | 2.7.7.41 | - | -
anteisopentadecanoyl-CDPdiacylglycerol-serine O-phosphatidyltransferase | L-Serine + CDP-1,2-dianteisopentadecanoylglycerol -> CMP + H+ + Dianteisopentadecanoylphosphatidylserine | cytosol | 2.7.8.8 | - | -
anteisopentadecanoyl-CDPdiacylglycerol:sn-glycerol-3-phosphate 3-phosphatidyltransferase | Glycerol-3-phosphate + CDP-1,2-dianteisopentadecanoylglycerol -> CMP + Dianteisopentadecanoylphosphatidylglycerophosphate | cytosol | 2.7.8.5 | - | -
anteisopentadecanoyl-Phosphatidylglycerophosphate phosphohydrolase | H2O + Dianteisopentadecanoylphosphatidylglycerophosphate -> Phosphate + H+ + Dianteisopentadecanoylphosphatidylglycerol | cytosol | 3.1.3.27 | - | -
fatty-acid--CoA ligase (anteiso-C15:0) | ATP + CoA + H+ + fa4 -> PPi + AMP + Anteiso-C15:0 CoA | cytosol | 6.2.1.3 | - | -
KAS6 | 12 NADPH + 17 H+ + 6 Malonyl-CoA + Isobutyryl-CoA -> 5 H2O + 12 NADP + 7 CoA + 6 CO2 + fa6 | cytosol | 2.3.1.41 | - | -
FACOAL160(ISO) | ATP + CoA + H+ + fa6 -> PPi + AMP + fa6coa | cytosol | 6.2.1.3 | - | -
isohexadecanoyl-1-acylglycerol-3-phosphate O-acyltransferase | fa6coa + 1-isohexadecanoyl-sn-glycerol 3-phosphate -> CoA + 1,2-diisohexadecanoyl-sn-glycerol 3-phosphate | cytosol | 2.3.1.51 | - | -
isohexadecanoyl-phosphatidate cytidylyltransferase | CTP + 1,2-diisohexadecanoyl-sn-glycerol 3-phosphate <-> PPi + CDP-1,2-diisohexadecanoylglycerol | cytosol | 2.7.7.41 | - | -
isohexadecanoyl-CDPdiacylglycerol-serine O-phosphatidyltransferase | L-Serine + CDP-1,2-diisohexadecanoylglycerol -> CMP + H+ + Diisohexadecanoylphosphatidylserine | cytosol | 2.7.8.8 | - | -
isohexadecanoyl-CDPdiacylglycerol:sn-glycerol-3-phosphate 3-phosphatidyltransferase | Glycerol-3-phosphate + CDP-1,2-diisohexadecanoylglycerol -> CMP + Diisohexadecanoylphosphatidylglycerophosphate | cytosol | 2.7.8.5 | - | -
isohexadecanoyl-Phosphatidylglycerophosphate phosphohydrolase | H2O + Diisohexadecanoylphosphatidylglycerophosphate -> Phosphate + H+ + Diisohexadecanoylphosphatidylglycerol | cytosol | 3.1.3.27 | - | -
fatty-acid--CoA ligase (Iso-C16:0) | ATP + CoA + H+ + fa6 -> PPi + AMP + Iso-C16:0 CoA | cytosol | 6.2.1.3 | - | -
b-ketoacyl synthetase (Anteiso-C17:1) | 11 NADPH + 16 H+ + 6 Malonyl-CoA + 2-Methylbutyryl-CoA <-> 5 H2O + 11 NADP + 7 CoA + 6 CO2 + Fatty acid (Anteiso-C17:1) | cytosol | 2.3.1.41 | - | -
fatty-acid--CoA ligase (anteiso-C17:1) | ATP + CoA + Fatty acid (Anteiso-C17:1) -> PPi + AMP + Anteiso-C17:1 CoA | cytosol | 6.2.1.3 | - | -
b-ketoacyl synthetase (n-C18:0) | 16 NADPH + Acetyl-CoA + 23 H+ + 8 Malonyl-CoA -> 7 H2O + 16 NADP + 9 CoA + 8 CO2 + ocdca | cytosol | 2.3.1.41 | - | -
2-acyl-glycerophospho-ethanolamine acyltransferase (n-C18:0) | ATP + H+ + ocdca + 2-Acyl-sn-glycero-3-phosphoethanolamine (n-C18:0) -> PPi + AMP + phosphatidylethanolamine dioctadecanoyl | cytosol | 2.3.1.40 | - | -
Phosphatidylserine decarboxylase (n-C18:0) | 2 H+ + phosphatidylserine dioctadecanoyl <-> CO2 + phosphatidylethanolamine dioctadecanoyl | cytosol | 4.1.1.65 | - | -
2-acyl-glycerophospho-glycerol acyltransferase (n-C18:0) | ATP + H+ + ocdca + 2-Acyl-sn-glycero-3-phosphoglycerol octadecanoyl -> PPi + AMP + Phosphatidylglycerol dioctadecanoyl | cytosol | 2.3.1.40 | - | -
fatty-acid-CoA ligase (octadecanoate transport via vectoral Co-A coupling) | ATP + CoA + H+ + ocdca -> PPi + AMP + strcoa | cytosol | 6.2.1.3 | - | -
stearoyl-1-acylglycerol-3-phosphate O-acyltransferase | strcoa + 1-octadecanoyl-sn-glycerol 3-phosphate -> CoA + 1,2-dioctadecanoyl-sn-glycerol 3-phosphate | cytosol | 2.3.1.51 | - | -
CDP-diacylglycerol synthetase (n-C18:0) | CTP + 1,2-dioctadecanoyl-sn-glycerol 3-phosphate <-> PPi + CDP-1,2-dioctadecanoylglycerol | cytosol | 2.7.7.41 | - | -
Phosphatidylglycerol synthase (n-C18:0) | Glycerol-3-phosphate + CDP-1,2-dioctadecanoylglycerol <-> CMP + Phosphatidylglycerophosphate dioctadecanoyl | cytosol | 2.7.8.5 | - | -
phosphatidylglycerol phosphate phosphatase (n-C18:0) | H2O + Phosphatidylglycerophosphate dioctadecanoyl -> Phosphate + H+ + Phosphatidylglycerol dioctadecanoyl | cytosol | 3.1.3.27 | - | -
Phosphatidylserine syntase (n-C18:0) | L-Serine + CDP-1,2-dioctadecanoylglycerol -> CMP + H+ + phosphatidylserine dioctadecanoyl | cytosol | 2.7.8.8 | - | -
b-ketoacyl synthetase (n-C18:1) | 15 NADPH + Acetyl-CoA + 22 H+ + 8 Malonyl-CoA -> 7 H2O + 15 NADP + 9 CoA + 8 CO2 + octadecenoate | cytosol | 2.3.1.41 | - | -
2-acyl-glycerophospho-ethanolamine acyltransferase (n-C18:1) | ATP + H+ + octadecenoate + 2-Acyl-sn-glycero-3-phosphoethanolamine octadec-11-enoyl -> PPi + AMP + phosphatidylethanolamine dioctadec-11-enoyl | cytosol | 2.3.1.40 | - | -
2-acyl-glycerophospho-glycerol acyltransferase (n-C18:1) | ATP + H+ + octadecenoate + 2-Acyl-sn-glycero-3-phosphoglycerol octadec-11-enoyl -> PPi + AMP + Phosphatidylglycerol dioctadec-11-enoyl | cytosol | 2.3.1.40 | - | -
fatty-acid-CoA ligase (octadecenoate transport via vectoral Co-A coupling) | ATP + CoA + H+ + octadecenoate -> PPi + AMP + Octadecenoyl-CoA | cytosol | 6.2.1.3 | - | -
b-ketoacyl synthetase (Iso-C16:1) | 11 NADPH + 16 H+ + 6 Malonyl-CoA + Isobutyryl-CoA <-> 5 H2O + 11 NADP + 7 CoA + 6 CO2 + Fatty acid (Iso-C16:1) | cytosol | 2.3.1.41 | - | -
fatty-acid--CoA ligase (Iso-C16:1) | ATP + CoA + Fatty acid (Iso-C16:1) -> PPi + AMP + Iso-C16:1 CoA | cytosol | 6.2.1.3 | - | -
b-ketoacyl synthetase (n-C16:1) | 13 NADPH + Acetyl-CoA + 19 H+ + 7 Malonyl-CoA -> 6 H2O + 13 NADP + 8 CoA + 7 CO2 + hexadecenoate | cytosol | 2.3.1.41 | - | -
2-acyl-glycerophospho-ethanolamine acyltransferase (n-C16:1) | ATP + H+ + hexadecenoate + 2-Acyl-sn-glycero-3-phosphoethanolamine hexadec-9-enoyl -> PPi + AMP + phosphatidylethanolamine dihexadec-9enoyl | cytosol | 2.3.1.40 | - | -
2-acyl-glycerophospho-glycerol acyltransferase (n-C16:1) | ATP + H+ + hexadecenoate + 2-Acyl-sn-glycero-3-phosphoglycerol hexadec-9-enoyl -> PPi + AMP + Phosphatidylglycerol dihexadec-9-enoyl | cytosol | 2.3.1.40 | - | -
fatty-acid-CoA ligase (hexadecenoate transport via vectoral Co-A coupling) | ATP + CoA + H+ + hexadecenoate -> PPi + AMP + Hexadecenoyl-CoA | cytosol | 6.2.1.3 | - | -
b-ketoacyl synthetase (Iso-C17:1) | 11 NADPH + 16 H+ + 6 Malonyl-CoA + Isovaleryl-CoA <-> 5 H2O + 11 NADP + 7 CoA + 6 CO2 + Fatty acid (Iso-C17:1) | cytosol | 2.3.1.41 | - | -
fatty-acid--CoA ligase (Iso-C17:1) | ATP + CoA + Fatty acid (Iso-C17:1) -> PPi + AMP + Iso-C17:1 CoA | cytosol | 6.2.1.3 | - | -
Biomass_Bacteria | 54.613 H2O + 59.98 ATP + 0.001787 NAD + 4.5e-05 NADH + 0.000335 NADPH + 0.000112 NADP + 0.000168 CoA + 0.01128 NH3 + 0.000223 FAD + 0.000223 Pyridoxal phosphate + 0.000223 S-Adenosyl-L-methionine + 0.000279 Acetyl-CoA + 0.2557 L-Glutamate + 0.000223 Heme + 0.003008 Mn2+ + 0.5953 Glycine + 0.003008 Zn2+ + 0.4991 L-Alanine + 0.2091 GTP + 0.3334 L-Lysine + 0.2342 L-Aspartate + 0.000223 GSH + 0.00376 Sulfate + 0.2874 L-Arginine + 0.1298 CTP + 0.2557 L-Glutamine + 0.2097 L-Serine + 0.000223 TPP + 0.003008 Cu2+ + 0.1493 L-Methionine + 0.1401 UTP + 0.004512 Ca2+ + 0.05523 L-Tryptophan + 0.18 L-Phenylalanine + 0.134 L-Tyrosine + 3.1e-05 Malonyl-CoA + 9.8e-05 Succinyl-CoA + 0.08899 L-Cysteine + 0.000223 Tetrahydrofolate + 0.004512 Cl- + 0.4378 L-Leucine + 0.02481 dATP + 0.03327 Putrescine + 0.0921 L-Histidine + 0.000223 5-10-Methylenetetrahydrofolate + 0.2148 L-Proline + 0.2342 L-Asparagine + 0.003008 Co2+ + 0.4119 L-Valine + 0.2465 L-Threonine + 0.000223 10-Formyltetrahydrofolate + 0.000223 Chorismate + 0.000223 Riboflavin + 0.02561 dGTP + 0.007519 Mg + 0.006744 Spermidine + 0.2823 L-Isoleucine + 0.000223 5-Methyltetrahydrofolate + 0.02561 dCTP + 0.02481 TTP + 0.000223 Siroheme + 5.5e-05 Bactoprenyl diphosphate + 0.006767 Fe2+ + 0.006767 fe3 + 0.001345 two linked disacharide tripeptide murein units (uncrosslinked, middle of chain) + 0.000605 two disacharide linked murein units, tripeptide crosslinked tetrapeptide (A2pm->D-ala) (middle of chain) + 0.005381 two linked disacharide tetrapeptide murein units (uncrosslinked, middle of chain) + 0.005448 two disacharide linked murein units, tetrapeptide corsslinked tetrapeptide (A2pm->D-ala) (middle of chain) + 0.000673 three disacharide linked murein units (tetrapeptide crosslinked tetrapeptide (A2pm->D-ala) & tetrapeptide corsslinked tetrapeptide (A2pm->D-ala)) (middle of chain) -> 59.81 ADP + 58.8062 Phosphate + 0.7498 PPi + 59.81 H+ + Biomass | cytosol | - | - | -
biotin-carboxyl-carrier-protein:carbon-dioxide ligase (ADP-forming) | ATP + H2CO3 + Holo-[carboxylase] <-> ADP + Phosphate + H+ + Carboxybiotin-carboxyl-carrier protein | cytosol | 6.3.4.14 | - | -
D-glucose O-acetyltransferase | Acetyl-CoA + D-Glucose -> CoA + 6-Acetyl-D-glucose | cytosol | 2.3.1.79 | - | -
Enoyl-CoA hydratase/aldolase | H2O + 4-Coumaroyl-CoA <-> Acetyl-CoA + p-Hydroxybenzaldehyde | cytosol | - | - | -
4-hydroxybenzoyl-CoA formation | H2O + NAD + CoA + 4-Coumaroyl-CoA <-> NADH + Acetyl-CoA + H+ + 4-hydroxybenoyl-CoA | cytosol | - | - | -
acetyl-CoA:phosphinothricin N-acetyltransferase | Acetyl-CoA + Phosphinothricin <-> CoA + N-Acetylphinothricin | cytosol | 2.3.1.183 | - | -
4-hydroxybenzoate formation | H2O + 4-hydroxybenoyl-CoA <-> CoA + H+ + 4-Hydroxybenzoate | cytosol | - | - | -
4-hydroxy-benzyl-alcohol dehydrogenase | NAD + 4-Hydroxy-benzylalcohol <-> NADH + H+ + p-Hydroxybenzaldehyde | cytosol | - | - | -
10-Formyltetrahydrofolate:L-glutamate ligase (ADP-forming) | ATP + L-Glutamate + 10-Formyltetrahydrofolate -> ADP + Phosphate + H+ + 10-Formyl-THF-L-glutamate | cytosol | 6.3.2.12, 6.3.2.17 | - | -
10-Formyltetrahydrofolyl L-glutamate:L-glutamate gamma-ligase | ATP + L-Glutamate + 10-Formyl-THF-L-glutamate -> ADP + Phosphate + H+ + 10-Formyl-THF-polyglutamate | cytosol | 6.3.2.17 | - | -
Aromatic-amino-acid:2-oxoglutarate aminotransferase | L-Glutamate + Aromatic oxo acid -> 2-Oxoglutarate + 3 H+ + Aromatic amino acid | cytosol | 2.6.1.57 | - | -
2-oxoglutarate:[dihydrolipoyllysine-residue | 2-Oxoglutarate + H+ + Lipoamide -> CO2 + S-Succinyldihydrolipoamide | cytosol | 1.2.4.2 | - | -
L-Glutamate:ferredoxin oxidoreductase (transaminating) | 2 L-Glutamate + Oxidizedferredoxin <-> 2-Oxoglutarate + L-Glutamine + 2 H+ + Reducedferredoxin | cytosol | 1.4.7.1 | - | -
glutamate synthase (F420) | 2-Oxoglutarate + L-Glutamine + coenzyme ferredoxin 420-2 (reduced) <-> 2 L-Glutamate + coenzyme ferredoxin 420-2 (oxidized) | cytosol | - | - | -
D-Lysine:2-oxoglutarate aminotransferase | 2-Oxoglutarate + D-Lysine <-> L-Glutamate + 2-Oxo-6-aminocaproate | cytosol | 2.6.1.21 | - | -
isopentenyl diphosphate isomerase (type3) | NADPH + H+ + Isopentenyldiphosphate + coenzyme ferredoxin 420-2 (oxidized) <-> NADP + DMAPP + coenzyme ferredoxin 420-2 (reduced) | cytosol | - | - | -
rxn11732 | NADH + 2-Oxoglutarate + H+ -> NAD + 2-Hydroxyglutarate | cytosol | 1.1.1.95 | - | -
Ferredoxin:NADP+ oxidoreductase | NADP + H+ + Reducedferredoxin <-> NADPH + Oxidizedferredoxin | cytosol | 1.18.1.2 | - | -
Reduced ferredoxin:H+ oxidoreductase | 2 Oxidizedferredoxin + H2 -> 2 H+ + 2 Reducedferredoxin | cytosol | 1.12.7.2 | - | -
2-oxobutanoate:ferredoxin 2-oxidoreductase (CoA-propionylating) | CoA + 2-Oxobutyrate + Oxidizedferredoxin <-> CO2 + H+ + Propionyl-CoA + Reducedferredoxin | cytosol | 1.2.7.1, 1.2.7.2 | - | -
Ferredoxin:NAD oxidoreductase | NADH + Oxidizedferredoxin -> NAD + H+ + Reducedferredoxin | cytosol | 1.18.1.3 | - | -
Phosphoenolpyruvate:protein-L-histidine N-pros-phosphotransferase | Pyruvate + H+ + Protein N-pros-phosphohistidine -> Phosphoenolpyruvate + Protein histidine | cytosol | 2.7.3.9 | - | -
rxn90005 | Pyruvate + TTP <-> Phosphoenolpyruvate + dTDP | cytosol | 2.7.1.40 | - | -
PDH2 | CoA + Pyruvate + FMN + H+ -> CO2 + Acetyl-CoA + FMNH2 | cytosol | 1.2.7.1 | - | -
TMDSf | 5-10-Methylenetetrahydrofolate + dUMP + FMNH2 <-> FMN + Tetrahydrofolate + dTMP | cytosol | 2.1.1.45 | - | -
5,6,7,8-Tetrahydrofolate:NAD+ oxidoreductase | NAD + Tetrahydrofolate -> NADH + 3 H+ + Folate | cytosol | 1.5.1.3 | - | -
5,6,7,8-Tetrahydrofolate:NADP+ oxidoreductase | NADP + Tetrahydrofolate -> NADPH + 3 H+ + Folate | cytosol | 1.5.1.3 | - | -
Hypothetical enzyme | H2O + Pyruvate + Glyceraldehyde3-phosphate -> Phosphate + CO2 + 1-Deoxy-D-xylulose | cytosol | - | - | -
thiazole synthesis from xylulose | L-Tyrosine + L-Cysteine + 1-Deoxy-D-xylulose -> H2O + CO2 + NH3 + Pyruvate + 2 H+ + 4-Methyl-5--2-hydroxyethyl-thiazole + 4-Hydroxy-benzylalcohol | cytosol | - | - | -
(S)-2-Aceto-2-hydroxybutanoate pyruvate-lyase (carboxylating) | 2-Oxobutyrate + 2-Hydroxyethyl-ThPP -> TPP + 2-Aceto-2-hydroxybutanoate | cytosol | 2.2.1.6 | - | -
D-xylulose-5-phosphate:thiamin diphosphate | TPP + D-Xylulose5-phosphate <-> Glyceraldehyde3-phosphate + 2-(1,2-Dihydroxyethyl)-TPP | cytosol | 2.2.1.1, 2.2.1.3 | - | -
D-Sedoheptulose-7-phosphate:thiamin diphosphate | TPP + Sedoheptulose7-phosphate <-> ribose-5-phosphate + 2-(1,2-Dihydroxyethyl)-TPP | cytosol | 2.2.1.1 | - | -
thiamin diphosphatase, extracellular | 2 H2O + TPP -> 2 Phosphate + 2 H+ + Thiamin | cytosol | 3.1.3.2 | - | -
Acetamide amidohydrolase | H2O + Acetamide -> NH3 + Acetate | cytosol | 3.5.1.4 | - | -
acetyl-[acyl-carrier-protein]: malonateS-[acyl-carrier-protein]transferase | Malonate + Acetyl-ACP <-> Acetate + Malonyl-acyl-carrierprotein- | cytosol | 2.3.1.187 | - | -
3-oxoacyl-[acyl-carrier-protein] synthase (n-C12:1) | H+ + Malonyl-acyl-carrierprotein- + cis-dec-3-enoyl-[acyl-carrier protein] -> CO2 + ACP + 3-oxo-cis-dodec-5-enoyl-[acyl-carrier protein] | cytosol | 2.3.1.41 | - | -
3-oxoacyl-[acyl-carrier-protein] reductase (n-C12:1) | NADPH + H+ + 3-oxo-cis-dodec-5-enoyl-[acyl-carrier protein] -> NADP + (R)-3-hydroxy-cis-dodec-5-enoyl-[acyl-carrier protein] | cytosol | 1.1.1.100 | - | -
3-oxoacyl-[acyl-carrier-protein] synthase (n-C14:1) | H+ + Malonyl-acyl-carrierprotein- + cis-dodec-5-enoyl-[acyl-carrier protein] -> CO2 + ACP + 3-oxo-cis-myristol-7-eoyl-[acyl-carrier protein] | cytosol | 2.3.1.41 | - | -
3-oxoacyl-[acyl-carrier-protein] reductase (n-C14:1) | NADPH + H+ + 3-oxo-cis-myristol-7-eoyl-[acyl-carrier protein] -> NADP + (R)-3-hydroxy-cis-myristol-7-eoyl-[acyl-carrier protein] | cytosol | 1.1.1.100 | - | -
D-Glucose-6-phosphate ketol-isomerase | D-glucose-6-phosphate <-> D-fructose-6-phosphate | cytosol | 5.3.1.9 | - | -
D-Mannose-6-phosphate ketol-isomerase | D-mannose-6-phosphate <-> D-fructose-6-phosphate | cytosol | 5.3.1.8 | - | -
Glycerone phosphate phosphohydrolase (alkaline optimum) | H2O + Glycerone-phosphate -> Phosphate + H+ + Glycerone | cytosol | 3.1.3.1 | - | -
Dethiobiotin:sulfur sulfurtransferase | 2 S + Dethiobiotin -> BIOT + H2S | cytosol | 2.8.1.6 | - | -
Biotin:apo-[acetyl-CoA:carbondioxide ligase (ADP-forming)] ligase | ATP + H+ + BIOT + Apo-[acetyl-CoA carboxylase] -> PPi + AMP + Holo-[acetyl-CoA carboxylase] | cytosol | 6.3.4.15 | - | -
protein N6-(octanoyl)lysine:sulfur sulfurtransferase | 2 S-Adenosyl-L-methionine + 2 H2S + Protein N6-(octanoyl)lysine -> 2 L-Methionine + 2 5'-Deoxyadenosine + Protein N6-(lipoyl)lysine | cytosol | 2.8.1.8 | - | -
Formate acetyltransferase-glycine | S-Adenosyl-L-methionine + Dihydroflavodoxin + [Formate C-acetyltransferase]-glycine <-> L-Methionine + 5'-Deoxyadenosine + Flavodoxin semiquinone + [Formate C-acetyltransferase]-glycin-2-yl radical | cytosol | 1.97.1.4 | - | -
D-Galactose:NAD+ 1-oxidoreductase | NADH + Dulcose -> NAD + 3 H+ + Galactose | cytosol | 1.1.1.21 | - | -
D-Galactose:NADP+ 1-oxidoreductase | NADPH + Dulcose -> NADP + 3 H+ + Galactose | cytosol | 1.1.1.21 | - | -
S-(5-deoxy-D-ribos-5-yl)-L-homocysteine homocysteine-lyase | H2O + S-Ribosylhomocysteine -> D-Ribose + Homocysteine | cytosol | 4.4.1.21 | - | -
N-D-ribosylpurine ribohydrolase | H2O + Nebularine <-> D-Ribose + Purine | cytosol | 3.2.2.1 | - | -
Purine nucleoside:orthophosphate ribosyltransferase | Phosphate + H+ + Nebularine <-> Purine + Ribose 1-phosphate | cytosol | 2.4.2.1 | - | -
N-Acyl-D-glutamate amidohydrolase | H2O + N-Acyl-D-glutamate -> Carboxylic acid + D-Glutamate | cytosol | 3.5.1.82 | - | -
Dihydrolipoamide:NAD+ oxidoreductase | NAD + Dihydrolipoamide <-> NADH + H+ + Lipoamide | cytosol | 1.8.1.4 | - | -
2-Oxoadipate:lipoamde 2-oxidoreductase(decarboxylating and | H+ + Lipoamide + 2-Oxoadipate -> CO2 + S-Glutaryldihydrolipoamide | cytosol | 1.2.4.2 | - | -
Glutaryl-CoA:dihydrolipoamide S-succinyltransferase | Glutaryl-CoA + Dihydrolipoamide <-> CoA + S-Glutaryldihydrolipoamide | cytosol | 2.3.1.61 | - | -
3-Hydroxy-2-methylpropanoate:NAD+ oxidoreductase | NADH + H+ + 3-Oxo-2-methylpropanoate -> NAD + 3-Hydroxyisobutyrate | cytosol | 1.1.1.31, 1.1.1.35 | - | -
Pyrimidine-5'-nucleotide phosphoribo(deoxyribo)hydrolase | H2O + Pyrimidine 5'-nucleotide -> 3 H+ + ribose-5-phosphate + Pyrimidine | cytosol | 3.2.2.10 | - | -
Allantoin amidohydrolase | H2O + Allantoin -> H+ + Allantoate | cytosol | 3.5.2.5 | - | -
Lactaldehyde:NAD+ 1-oxidoreductase | NADH + H+ + 2-Oxopropanal -> NAD + Lactaldehyde | cytosol | 1.1.1.21 | - | -
Propane-1,2-diol:NAD+ 1-oxidoreductase | NADPH + H+ + Lactaldehyde -> NADP + 1,2-Propanediol | cytosol | 1.1.1.21 | - | -
D-O-Phosphoserine phosphohydrolase | H2O + D-O-Phosphoserine -> Phosphate + H+ + D-Serine | cytosol | 3.1.3.3 | - | -
2-Propyn-1-al:NAD+ oxidoreductase | H2O + NAD + 2-Propyn-1-al -> NADH + 2 H+ + Propynoate | cytosol | 1.2.1.3 | - | -
dTDPglucose 4-epimerase | dTDPglucose <-> dTDP-galactose | cytosol | 5.1.3.2 | - | -
2-Acetolactate methylmutase | 2-Oxo-3-hydroxyisovalerate -> ALCTT | cytosol | 5.4.99.3, 1.1.1.86 | - | -
2,5-Dihydroxypyridine:oxygen 5,6-oxidoreductase | H2O + O2 + 2,5-Dihydroxypyridine -> Formate + 2 H+ + Maleamate | cytosol | 1.13.11.9 | - | -
Formyl-L-methionyl peptide amidohydrolase | H2O + Formyl-L-methionyl peptide <-> Formate + H+ + Methionyl peptide | cytosol | 3.5.1.88 | - | -
beta-D-Galactosyl-1,4-beta-D-glucosylceramide | H2O + GA2 -> N-Acetyl-D-chondrosamine + LacCer | cytosol | 3.2.1.52 | - | -
S-Adenosyl-L-methionine:uroporphyrin-III C-methyltransferase | 2 S-Adenosyl-L-methionine + 2 H+ + Uroporphyrin III <-> 2 S-Adenosyl-homocysteine + Sirohydrochlorin | cytosol | 2.1.1.107 | - | -